Model Exported from COBRA Toolbox (pwendering/COMMIT): Reactions with no subsystem (part 3 of 8)
Organism: an organism or community that the file does not name
1804 reactions and 980 genes.

reaction | equation | compartment | EC | gene rule | PMID
MNXR138611_c | 5 Methyltetrahydropteroyltri L glutamate + L-Homocysteine ⇌ Tetrahydropteroyltri L glutamate + L-Methionine | cytosol | - | Soil787|Soil787.peg.2710 | -
MNXR101479_c | Hydrogen peroxide + L-Methionine → H2O + L-Methionine Sulfoxide | cytosol | - | none (spontaneous) | -
MNXR101484_c | L-Methionine Sulfoxide + Reduced thioredoxin → Oxidized thioredoxin + H2O + L-Methionine | cytosol | - | Soil787|Soil787.peg.2956 or Soil787|Soil787.peg.6278 or Soil787|Soil787.peg.6280 or Soil787|Soil787.peg.89 | -
MNXR104766_c | H+ + Oxidized thioredoxin + NADPH → NADP+ + Reduced thioredoxin | cytosol | - | Soil787|Soil787.peg.111 or Soil787|Soil787.peg.1793 or Soil787|Soil787.peg.2549 or Soil787|Soil787.peg.4139 or Soil787|Soil787.peg.4795 or Soil787|Soil787.peg.5609 or Soil787|Soil787.peg.5657 or Soil787|Soil787.peg.89 or (Soil787|Soil787.peg.111 and Soil787|Soil787.peg.5657) or (Soil787|Soil787.peg.5657 and Soil787|Soil787.peg.6278) or (Soil787|Soil787.peg.6277 and Soil787|Soil787.peg.6278) or (Soil787|Soil787.peg.4124 and Soil787|Soil787.peg.559 and Soil787|Soil787.peg.6375) | -
MNXR138594_c | L-methionine-R-sulfoxide + Reduced thioredoxin → Oxidized thioredoxin + H2O + L-Methionine | cytosol | - | Soil787|Soil787.peg.6278 or Soil787|Soil787.peg.6280 or Soil787|Soil787.peg.89 | -
MNXR138033_c | H+ + Thiosulfate + O Acetyl L homoserine + 2 Reduced thioredoxin ⇌ 3 Sulfite + 2 Oxidized thioredoxin + Acetate + L-Homocysteine | cytosol | - | Soil787|Soil787.peg.1845 or Soil787|Soil787.peg.1844 or Soil787|Soil787.peg.1694 | -
MNXR113515_c | Thiosulfate + 2 a menaquinol ⇌ 3 Sulfite + 2 a menaquinone + hydrogen sulfide | cytosol | - | Soil787|Soil787.peg.2375 or Soil787|Soil787.peg.1982 or Soil787|Soil787.peg.883 or Soil787|Soil787.peg.5795 | -
MNXR110957_c | O-Phospho-L-serine + hydrogen sulfide → L-Cysteine + Phosphate | cytosol | - | Soil787|Soil787.peg.5907 or Soil787|Soil787.peg.1892 or Soil787|Soil787.peg.4999 | -
MNXR138195_c | L-Cysteine → L-Alanine + Sulfur | cytosol | - | Soil787|Soil787.peg.1613 | -
MNXR95693_c | L-Alanine ⇌ D-Alanine | cytosol | - | Soil787|Soil787.peg.4809 | -
MNXR97134_c | D-Alanine + H2O + O2 → Ammonium + Hydrogen peroxide + Pyruvate | cytosol | - | Soil787|Soil787.peg.650 | -
MNXR97831_c | H+ + Pyruvate + Glyceraldehyde 3-phosphate → CO2 + 1-deoxy-D-xylulose 5-phosphate | cytosol | - | Soil787|Soil787.peg.3068 | -
MNXR97830_c | H+ + NADPH + 1-deoxy-D-xylulose 5-phosphate → 2-C-methyl-D-erythritol 4-phosphate + NADP+ | cytosol | - | Soil787|Soil787.peg.1259 | -
MNXR96807_c | H+ + 2-C-methyl-D-erythritol 4-phosphate + CTP → Diphosphate + 4-(cytidine 5'-diphospho)-2-C-methyl-D-erythritol | cytosol | - | Soil787|Soil787.peg.6252 | -
MNXR96558_c | 4-(cytidine 5'-diphospho)-2-C-methyl-D-erythritol + ATP → H+ + 2-phospho-4-(cytidine 5'-diphospho)-2-C-methyl-D-erythritol + ADP | cytosol | - | Soil787|Soil787.peg.5944 | -
MNXR101424_c | 2-phospho-4-(cytidine 5'-diphospho)-2-C-methyl-D-erythritol → 2-C-methyl-D-erythritol 2,4-cyclodiphosphate + CMP | cytosol | - | Soil787|Soil787.peg.6251 | -
MNXR101448_c | NADH + 2-C-methyl-D-erythritol 2,4-cyclodiphosphate → H2O + 1-hydroxy-2-methyl-2-(E)-butenyl 4-diphosphate + NAD+ | cytosol | - | Soil787|Soil787.peg.2288 or Soil787|Soil787.peg.2767 | -
MNXR97524_c | H+ + NADH + 1-hydroxy-2-methyl-2-(E)-butenyl 4-diphosphate → Dimethylallyl diphosphate + H2O + NAD+ | cytosol | - | Soil787|Soil787.peg.1828 or Soil787|Soil787.peg.3167 | -
MNXR100796_c | Isopentenyl diphosphate ⇌ Dimethylallyl diphosphate | cytosol | - | Soil787|Soil787.peg.2553 or Soil787|Soil787.peg.3168 | -
MNXR100874_c | H+ + NADH + 1-hydroxy-2-methyl-2-(E)-butenyl 4-diphosphate → H2O + NAD+ + Isopentenyl diphosphate | cytosol | - | Soil787|Soil787.peg.1828 or Soil787|Soil787.peg.3167 | -
MNXR110252_c | Farnesyl diphosphate + 8 Isopentenyl diphosphate → 8 Diphosphate + Bactoprenyl diphosphate | cytosol | - | Soil787|Soil787.peg.1261 | -
MNXR134586_c | H2O + Bactoprenyl diphosphate → 2 H+ + Undecaprenyl phosphate + Phosphate | cytosol | - | Soil787|Soil787.peg.1668 | -
MNXR102373_c | UDP-N-acetylmuramoyl-L-alanyl-D-glutamyl-meso-2,6-diaminopimeloyl-D-alanyl-D-alanine + Undecaprenyl phosphate → Undecaprenyl-diphospho-N-acetylmuramoyl-L-alanyl-D-glutamyl-meso-2,6-diaminopimeloyl-D-alanyl-D-alanine + UMP | cytosol | - | Soil787|Soil787.peg.1570 | -
MNXR105037_c | Undecaprenyl-diphospho-N-acetylmuramoyl-L-alanyl-D-glutamyl-meso-2,6-diaminopimeloyl-D-alanyl-D-alanine + UDP-N-acetyl-D-glucosamine → H+ + UDP + Undecaprenyl-diphospho-N-acetylmuramoyl-(N-acetylglucosamine)-L-ala-D-glu-meso-2,6-diaminopimeloyl-D-ala-D-ala | cytosol | - | Soil787|Soil787.peg.1567 or Soil787|Soil787.peg.784 | -
MNXR102032_c | H2O + UMP → Uridine + Phosphate | cytosol | - | Soil787|Soil787.peg.1662 or Soil787|Soil787.peg.1945 or Soil787|Soil787.peg.4563 | -
MNXR103377_c | Uridine + Phosphate ⇌ Uracil + Alpha-D-Ribose 1-phosphate | cytosol | - | Soil787|Soil787.peg.1759 or Soil787|Soil787.peg.3119 | -
MNXR97814_c | NADP+ + 5,6-dihydrouracil ⇌ H+ + Uracil + NADPH | cytosol | - | Soil787|Soil787.peg.1172 | -
MNXR138258_c | Deoxyuridine + Phosphate ⇌ Uracil + 2-Deoxy-D-ribose 1-phosphate | cytosol | - | Soil787|Soil787.peg.3116 or Soil787|Soil787.peg.3119 | -
MNXR138715_c | 2-Deoxy-D-ribose 1-phosphate ⇌ 2-Deoxy-D-ribose 5-phosphate | cytosol | - | Soil787|Soil787.peg.3114 | -
MNXR97787_c | 2-Deoxy-D-ribose 5-phosphate → Glyceraldehyde 3-phosphate + Acetaldehyde | cytosol | - | Soil787|Soil787.peg.3509 | -
MNXR138326_c | D-Fructose 6-phosphate ⇌ Dihydroxyacetone + Glyceraldehyde 3-phosphate | cytosol | - | - | -
MNXR97364_c | Dihydroxyacetone + Phosphoenolpyruvate → Pyruvate + Dihydroxyacetone phosphate | cytosol | - | Soil787|Soil787.peg.5614 and Soil787|Soil787.peg.5681 | -
MNXR100998_c | Dihydrolipoyl carrier protein LarG + Menaquinol 8 + 2 Pyruvate ⇌ Lipoyl carrier protein LarG + 2 D-Lactate + Menaquinone 8 | cytosol | - | Soil787|Soil787.peg.4878 | -
MNXR140040_c | D-Lactate + 2 Cytochromes-C-Oxidized → 2 H+ + Pyruvate + 4 Ferrocytochrome C | cytosol | - | Soil787|Soil787.peg.6585 | -
MNXR102425_c | CoA + Pyruvate + NAD+ → NADH + CO2 + Acetyl-CoA | cytosol | - | (Soil787|Soil787.peg.2176 and Soil787|Soil787.peg.2177 and Soil787|Soil787.peg.2178) or (Soil787|Soil787.peg.2176 and Soil787|Soil787.peg.2177 and Soil787|Soil787.peg.2178 and Soil787|Soil787.peg.2179) | -
MNXR100751_c | Hexanoate (n-C6:0) + Acetyl-CoA → Hexanoyl-CoA (n-C6:0CoA) + Acetate | cytosol | - | Soil787|Soil787.peg.2736 | -
MNXR95303_c | Hexanoyl-CoA (n-C6:0CoA) + FAD ⇌ FADH2 + Trans-Hex-2-enoyl-CoA | cytosol | - | - | -
MNXR95308_c | H+ + NADH + Trans-Hex-2-enoyl-CoA → Hexanoyl-CoA (n-C6:0CoA) + NAD+ | cytosol | - | Soil787|Soil787.peg.1151 | -
MNXR99139_c | Hexanoyl-CoA (n-C6:0CoA) + H2O → H+ + CoA + Hexanoate (n-C6:0) | cytosol | - | - | -
MNXR117632_c | H+ + NADH + Trans-Hex-2-enoyl-CoA → Hexanoyl CoA + NAD+ | cytosol | - | Soil787|Soil787.peg.4787 | -
MNXR139782_c | O-Acetyl-L-serine + L-Homocysteine ⇌ H+ + Acetate + L-Cystathionine | cytosol | - | Soil787|Soil787.peg.5907 or Soil787|Soil787.peg.1892 or Soil787|Soil787.peg.4999 | -
MNXR105307_c | Acetate + ATP ⇌ Diphosphate + acetyl AMP | cytosol | - | Soil787|Soil787.peg.3857 or Soil787|Soil787.peg.1439 | -
MNXR105304_c | CoA + acetyl AMP ⇌ AMP + Acetyl-CoA | cytosol | - | Soil787|Soil787.peg.3857 or Soil787|Soil787.peg.1439 | -
MNXR100913_c | H+ + Malonyl-[acyl-carrier protein] + Acetyl-CoA → CoA + Acetoacetyl-ACP + CO2 | cytosol | - | Soil787|Soil787.peg.1348 or Soil787|Soil787.peg.1352 or Soil787|Soil787.peg.4638 or (Soil787|Soil787.peg.1348 and Soil787|Soil787.peg.1352) | -
MNXR96373_c | 11 H+ + Acetoacetyl-ACP + 3 Malonyl-[acyl-carrier protein] + 8 NADPH → 3 CO2 + 4 H2O + 8 NADP+ + 3 Acyl carrier protein + Decanoyl-ACP (n-C10:0ACP) | cytosol | - | Soil787|Soil787.peg.601 or (Soil787|Soil787.peg.601 and Soil787|Soil787.peg.6693) | -
MNXR94955_c | H+ + Malonyl-[acyl-carrier protein] + Decanoyl-ACP (n-C10:0ACP) → CO2 + 3-Oxododecanoyl-[acyl-carrier protein] + Acyl carrier protein | cytosol | - | Soil787|Soil787.peg.1106 or Soil787|Soil787.peg.1348 or Soil787|Soil787.peg.1352 | -
MNXR94942_c | H+ + 3-Oxododecanoyl-[acyl-carrier protein] + NADPH ⇌ (R)-3-Hydroxydodecanoyl-[acyl-carrier protein] + NADP+ | cytosol | - | Soil787|Soil787.peg.1229 or Soil787|Soil787.peg.1920 or Soil787|Soil787.peg.212 or Soil787|Soil787.peg.2586 or Soil787|Soil787.peg.2594 or Soil787|Soil787.peg.2784 | -
MNXR94877_c | (R)-3-Hydroxydodecanoyl-[acyl-carrier protein] → H2O + Trans-Dodec-2-enoyl-[acyl-carrier protein] | cytosol | - | Soil787|Soil787.peg.5489 | -
MNXR97848_c | H+ + Trans-Dodec-2-enoyl-[acyl-carrier protein] + NADPH → NADP+ + Dodecanoyl-ACP (n-C12:0ACP) | cytosol | - | - | -
MNXR95395_c | H+ + Dodecanoyl-ACP (n-C12:0ACP) + Phosphate → Dodecanoly-phosphate (n-C12:0) + Acyl carrier protein | cytosol | - | Soil787|Soil787.peg.1349 or Soil787|Soil787.peg.1353 | -
MNXR101421_c | Malonyl-CoA + Acyl carrier protein → CoA + Malonyl-[acyl-carrier protein] | cytosol | - | Soil787|Soil787.peg.292 | -
MNXR96378_c | 14 H+ + Acetoacetyl-ACP + 4 Malonyl-[acyl-carrier protein] + 10 NADPH → 4 CO2 + 5 H2O + 10 NADP+ + Dodecanoyl-ACP (n-C12:0ACP) + 4 Acyl carrier protein | cytosol | - | Soil787|Soil787.peg.212 or (Soil787|Soil787.peg.1106 and Soil787|Soil787.peg.212) | -
MNXR99392_c | 3 H+ + Malonyl-[acyl-carrier protein] + 2 NADPH + Dodecanoyl-ACP (n-C12:0ACP) → CO2 + H2O + 2 NADP+ + Myristoyl-ACP (n-C14:0ACP) + Acyl carrier protein | cytosol | - | Soil787|Soil787.peg.601 or (Soil787|Soil787.peg.601 and Soil787|Soil787.peg.6693) | -
MNXR95396_c | H+ + Myristoyl-ACP (n-C14:0ACP) + Phosphate → Tetradecanoyl-phosphate (n-C14:0) + Acyl carrier protein | cytosol | - | Soil787|Soil787.peg.1349 or Soil787|Soil787.peg.1353 | -
MNXR95870_c | Tetradecanoyl-phosphate (n-C14:0) + Glycerol 3-phosphate → H+ + 1-tetradecanoyl-sn-glycerol 3-phosphate + Phosphate | cytosol | - | Soil787|Soil787.peg.3173 or Soil787|Soil787.peg.3305 | -
MNXR120588_c | H+ + 1-tetradecanoyl-sn-glycerol 3-phosphate + Myristoyl ACP → 1,2-ditetradecanoyl-sn-glycerol 3-phosphate + Acyl carrier protein | cytosol | - | Soil787|Soil787.peg.3166 | -
MNXR110413_c | Acetyl-CoA + 7 Malonyl-CoA + Acyl carrier protein ⇌ 7 CoA + 7 CO2 + 3,5,7,9,11,13,15-Heptaoxo-hexadecanoyl-[acp] | cytosol | - | Soil787|Soil787.peg.1348 or Soil787|Soil787.peg.1106 | -
MNXR112693_c | 8 Malonyl-CoA + Acyl carrier protein ⇌ 8 CoA + 8 CO2 + 3,5,7,9,11,13,15-Heptaoxo-hexadecanoyl-[acp] | cytosol | - | Soil787|Soil787.peg.1348 or Soil787|Soil787.peg.1106 | -
MNXR111734_c | H2O + 2 Octanoyl ACP ⇌ Octanoate (n-C8:0) + Acyl carrier protein | cytosol | - | Soil787|Soil787.peg.3862 | -
MNXR99205_c | CoA + ATP + Octanoate (n-C8:0) → Diphosphate + AMP + Octanoyl-CoA (n-C8:0CoA) | cytosol | - | Soil787|Soil787.peg.6414 | -
MNXR99140_c | H2O + Octanoyl-CoA (n-C8:0CoA) → H+ + CoA + Octanoate (n-C8:0) | cytosol | - | - | -
R11872_c | 4-Hydroxybenzoate + ATP + Acyl carrier protein ⇌ Diphosphate + AMP + 4-Hydroxybenzoyl-[acp] | cytosol | - | Soil787|Soil787.peg.3857 | -
R11873_c | Acyl carrier protein + 4-Hydroxybenzoyl-adenylate ⇌ AMP + 4-Hydroxybenzoyl-[acp] | cytosol | - | Soil787|Soil787.peg.3857 | -
R12240_c | Phosphate + ACYL-ACP ⇌ Acyl-Phosphates + Acyl carrier protein | cytosol | - | Soil787|Soil787.peg.1353 | -
MNXR122884_c | Phosphate + ACYL-ACP ⇌ 3 Acetoacetyl-ACP + Acyl-Phosphates | cytosol | - | Soil787|Soil787.peg.1353 | -
MNXR96380_c | 17 H+ + Acetoacetyl-ACP + 5 Malonyl-[acyl-carrier protein] + 12 NADPH → 5 CO2 + 6 H2O + 12 NADP+ + Myristoyl-ACP (n-C14:0ACP) + 5 Acyl carrier protein | cytosol | - | Soil787|Soil787.peg.212 or Soil787|Soil787.peg.6420 or (Soil787|Soil787.peg.1106 and Soil787|Soil787.peg.212) | -
MNXR99398_c | 3 H+ + Malonyl-[acyl-carrier protein] + 2 NADPH + Myristoyl-ACP (n-C14:0ACP) → CO2 + H2O + Palmitoyl-ACP (n-C16:0ACP) + 2 NADP+ + Acyl carrier protein | cytosol | - | Soil787|Soil787.peg.601 or (Soil787|Soil787.peg.601 and Soil787|Soil787.peg.6693) | -
MNXR99404_c | 3 H+ + Malonyl-[acyl-carrier protein] + Palmitoyl-ACP (n-C16:0ACP) + 2 NADPH → CO2 + H2O + Octadecanoyl-ACP (n-C18:0ACP) + 2 NADP+ + Acyl carrier protein | cytosol | - | Soil787|Soil787.peg.601 or (Soil787|Soil787.peg.601 and Soil787|Soil787.peg.6693) | -
MNXR99419_c | 2 H+ + Malonyl-[acyl-carrier protein] + Palmitoyl-ACP (n-C16:0ACP) + NADPH → CO2 + H2O + NADP+ + Cis-octadec-11-enoyl-[acyl-carrier protein] (n-C18:1) + Acyl carrier protein | cytosol | - | Soil787|Soil787.peg.601 or (Soil787|Soil787.peg.601 and Soil787|Soil787.peg.6693) | -
MNXR99857_c | Palmitoyl-ACP (n-C16:0ACP) + Glycerol 3-phosphate → 1-hexadecanoyl-sn-glycerol 3-phosphate + Acyl carrier protein | cytosol | - | Soil787|Soil787.peg.1349 or Soil787|Soil787.peg.1353 or Soil787|Soil787.peg.3173 | -
MNXR136208_c | Palmitoyl-CoA (n-C16:0CoA) + 1-hexadecanoyl-sn-glycerol 3-phosphate → CoA + 1,2-dihexadecanoyl-sn-glycerol 3-phosphate | cytosol | - | Soil787|Soil787.peg.3166 | -
MNXR100927_c | 2 H+ + Malonyl-[acyl-carrier protein] + Palmitoyl-ACP (n-C16:0ACP) + NADPH → CO2 + NADP+ + (R)-3-Hydroxyoctadecanoyl-[acyl-carrier protein] + Acyl carrier protein | cytosol | - | Soil787|Soil787.peg.601 or Soil787|Soil787.peg.6420 or (Soil787|Soil787.peg.601 and Soil787|Soil787.peg.6693) | -
MNXR111352_c | H+ + 2 a 3-oxooctadecanoyl-[acp] + NADPH ⇌ NADP+ + (R)-3-Hydroxyoctadecanoyl-[acyl-carrier protein] | cytosol | - | Soil787|Soil787.peg.1350 | -
MNXR99418_c | 2 H+ + Malonyl-[acyl-carrier protein] + NADPH + Myristoyl-ACP (n-C14:0ACP) → CO2 + H2O + NADP+ + Cis-hexadec-9-enoyl-[acyl-carrier protein] (n-C16:1) + Acyl carrier protein | cytosol | - | Soil787|Soil787.peg.601 or (Soil787|Soil787.peg.601 and Soil787|Soil787.peg.6693) | -
MNXR99859_c | Glycerol 3-phosphate + Cis-hexadec-9-enoyl-[acyl-carrier protein] (n-C16:1) → 1-hexadec-9-enoyl-sn-glycerol 3-phosphate + Acyl carrier protein | cytosol | - | Soil787|Soil787.peg.1349 or Soil787|Soil787.peg.1353 or Soil787|Soil787.peg.3173 | -
MNXR135845_c | H2O + 1-hexadec-9-enoyl-sn-glycerol 3-phosphate ⇌ 2 H+ + Glycerol 3-phosphate + hexadecenoate | cytosol | - | Soil787|Soil787.peg.2467 | -
MNXR99854_c | Glycerol 3-phosphate + Dodecanoyl-ACP (n-C12:0ACP) → 1-dodecanoyl-sn-glycerol 3-phosphate + Acyl carrier protein | cytosol | - | Soil787|Soil787.peg.1349 or Soil787|Soil787.peg.1353 | -
MNXR135842_c | H2O + 1-dodecanoyl-sn-glycerol 3-phosphate ⇌ H+ + ddca + Glycerol 3-phosphate | cytosol | - | Soil787|Soil787.peg.2467 | -
MNXR135861_c | H2O + 2-dodecanoyl-sn-glycerol 3-phosphate ⇌ 2 H+ + ddca + Glycerol 3-phosphate | cytosol | - | Soil787|Soil787.peg.2467 | -
MNXR99855_c | Glycerol 3-phosphate + Myristoyl-ACP (n-C14:0ACP) → 1-tetradecanoyl-sn-glycerol 3-phosphate + Acyl carrier protein | cytosol | - | Soil787|Soil787.peg.1349 or Soil787|Soil787.peg.1353 | -
MNXR120587_c | H+ + Tetradecanoyl-CoA (n-C14:0CoA) + 1-tetradecanoyl-sn-glycerol 3-phosphate → CoA + 1,2-ditetradecanoyl-sn-glycerol 3-phosphate | cytosol | - | Soil787|Soil787.peg.3166 | -
MNXR135843_c | H2O + 1-tetradecanoyl-sn-glycerol 3-phosphate ⇌ H+ + Myristic acid + Glycerol 3-phosphate | cytosol | - | Soil787|Soil787.peg.2467 | -
MNXR135862_c | H2O + 2-tetradecanoyl-sn-glycerol 3-phosphate ⇌ 2 H+ + Myristic acid + Glycerol 3-phosphate | cytosol | - | Soil787|Soil787.peg.2467 | -
MNXR126663_c | CoA + ATP + Myristic acid → H+ + Diphosphate + AMP + Tetradecanoyl-CoA (n-C14:0CoA) | cytosol | - | Soil787|Soil787.peg.3860 or Soil787|Soil787.peg.3859 or Soil787|Soil787.peg.2163 or Soil787|Soil787.peg.6414 or Soil787|Soil787.peg.2476 | -
MNXR99856_c | Cis-tetradec-7-enoyl-[acyl-carrier protein] (n-C14:1) + Glycerol 3-phosphate → 1-tetradec-7-enoyl-sn-glycerol 3-phosphate + Acyl carrier protein | cytosol | - | Soil787|Soil787.peg.1349 | -
MNXR99879_c | Menaquinone 7 + Glycerol 3-phosphate → Menaquinol 7 + Dihydroxyacetone phosphate | cytosol | - | Soil787|Soil787.peg.5094 | -
MNXR99459_c | D-Fructose 1,6-bisphosphate ⇌ Glyceraldehyde 3-phosphate + Dihydroxyacetone phosphate | cytosol | - | Soil787|Soil787.peg.3661 or Soil787|Soil787.peg.5117 or Soil787|Soil787.peg.5132 or Soil787|Soil787.peg.5698 | -
MNXR100040_c | Glyceraldehyde 3-phosphate + NAD+ + Phosphate ⇌ H+ + NADH + 3-Phospho-D-glyceroyl phosphate | cytosol | - | Soil787|Soil787.peg.4793 or Soil787|Soil787.peg.561 or Soil787|Soil787.peg.5619 | -
MNXR100041_c | H+ + 3-Phospho-D-glyceroyl phosphate + NADPH → NADP+ + Glyceraldehyde 3-phosphate + Phosphate | cytosol | - | Soil787|Soil787.peg.4356 or Soil787|Soil787.peg.561 | -
MNXR103011_c | Alpha-D-Ribose 5-phosphate + L-Glutamine + Glyceraldehyde 3-phosphate → H+ + Pyridoxal 5'-phosphate + 3 H2O + L-Glutamate + Phosphate | cytosol | - | - | -
MNXR103368_c | Pyridoxal 5'-phosphate + H2O → Pyridoxal + Phosphate | cytosol | - | Soil787|Soil787.peg.3347 or Soil787|Soil787.peg.4110 or Soil787|Soil787.peg.6416 | -
MNXR103361_c | ATP + Pyridoxal → H+ + Pyridoxal 5'-phosphate + ADP | cytosol | - | - | -
MNXR95697_c | D-Alanine + Pyridoxal 5'-phosphate ⇌ Pyruvate + Pyridoxamine phosphate | cytosol | - | Soil787|Soil787.peg.6709 | -
MNXR102426_c | H+ + FMN + CoA + Pyruvate → CO2 + Reduced FMN + Acetyl-CoA | cytosol | - | Soil787|Soil787.peg.1203 and Soil787|Soil787.peg.1204 | -
MNXR99485_c | Isethionic acid + Reduced FMN + O2 → H+ + Sulfite + FMN + H2O + Glycolaldehyde | cytosol | - | Soil787|Soil787.peg.1987 | -
MNXR95393_c | FMN + H2O → Riboflavin + Phosphate | cytosol | - | Soil787|Soil787.peg.2504 | -
MNXR103429_c | Riboflavin + ATP → H+ + FMN + ADP | cytosol | - | Soil787|Soil787.peg.1247 | -
MNXR95501_c | H+ + FMN + ATP → Diphosphate + FAD | cytosol | - | Soil787|Soil787.peg.1247 | -
MNXR99607_c | 2 H+ + NADH + FMN → Reduced FMN + NAD+ | cytosol | - | Soil787|Soil787.peg.4639 or Soil787|Soil787.peg.1865 | -
MNXR99498_c | Reduced FMN + Taurine + O2 → H+ + Sulfite + FMN + H2O + Aminoacetaldehyde | cytosol | - | Soil787|Soil787.peg.1987 | -
MNXR99597_c | 2 H+ + FMN + NADPH → Reduced FMN + NADP+ | cytosol | - | Soil787|Soil787.peg.1644 or Soil787|Soil787.peg.1865 | -
MNXR115881_c | 2 H+ + FMN + NAD(P)H → Reduced FMN + NAD(P)+ | cytosol | - | Soil787|Soil787.peg.1865 or Soil787|Soil787.peg.4639 or Soil787|Soil787.peg.1644 | -
MNXR95752_c | H2O + Aminoacetaldehyde + NAD+ → 2 H+ + NADH + Glycine | cytosol | - | Soil787|Soil787.peg.3584 | -
MNXR100067_c | H+ + Glycine + Lipoylprotein S2X → CO2 + S Aminomethyldihydrolipoylprotein CH6NS2X | cytosol | - | Soil787|Soil787.peg.2004 and Soil787|Soil787.peg.2005 | -
MNXR100068_c | 5,6,7,8-Tetrahydrofolate + S Aminomethyldihydrolipoylprotein CH6NS2X → Ammonium + 5,10-Methylenetetrahydrofolate + Dihydrolipolprotein H2S2X | cytosol | - | Soil787|Soil787.peg.2002 or Soil787|Soil787.peg.2003 | -
MNXR100069_c | NAD+ + Dihydrolipolprotein H2S2X → H+ + NADH + Lipoylprotein S2X | cytosol | - | Soil787|Soil787.peg.2176 or (Soil787|Soil787.peg.2004 and Soil787|Soil787.peg.2005) | -
MNXR100142_c | L-Serine + 5,6,7,8-Tetrahydrofolate ⇌ 5,10-Methylenetetrahydrofolate + H2O + Glycine | cytosol | - | Soil787|Soil787.peg.6709 | -
MNXR101702_c | 5,10-Methylenetetrahydrofolate + H2O + 3-Methyl-2-oxobutanoate → 5,6,7,8-Tetrahydrofolate + 2-Dehydropantoate | cytosol | - | Soil787|Soil787.peg.3230 | -
MNXR95639_c | 10-Formyltetrahydrofolate + 5-Amino-1-(5-Phospho-D-ribosyl)imidazole-4-carboxamide ⇌ 5-Formamido-1-(5-phospho-D-ribosyl)imidazole-4-carboxamide + 5,6,7,8-Tetrahydrofolate | cytosol | - | Soil787|Soil787.peg.4710 or Soil787|Soil787.peg.6332 | -
MNXR100783_c | 5-Formamido-1-(5-phospho-D-ribosyl)imidazole-4-carboxamide → IMP + H2O | cytosol | - | Soil787|Soil787.peg.4710 | -
MNXR95495_c | IMP + L-Aspartate + GTP → 2 H+ + GDP + N6-(1,2-Dicarboxyethyl)-AMP + Phosphate | cytosol | - | Soil787|Soil787.peg.3552 or Soil787|Soil787.peg.4886 | -
MNXR95493_c | N6-(1,2-Dicarboxyethyl)-AMP ⇌ AMP + Fumarate | cytosol | - | Soil787|Soil787.peg.4702 | -
MNXR108966_c | (S)-2-[5-Amino-1-(5-phospho-D-ribosyl)imidazole-4-carboxamido]succinate ⇌ 5-Amino-1-(5-Phospho-D-ribosyl)imidazole-4-carboxamide + Fumarate | cytosol | - | Soil787|Soil787.peg.4702 | -
MNXR95494_c | SAICAR ⇌ H+ + 5-Amino-1-(5-Phospho-D-ribosyl)imidazole-4-carboxamide + Fumarate | cytosol | - | Soil787|Soil787.peg.4702 | -
MNXR139287_c | 10-Formyltetrahydrofolate + 5-Amino-1-(5-Phospho-D-ribosyl)imidazole-4-carboxamide ⇌ 5-Formamido-1-(5-phospho-D-ribosyl)imidazole-4-carboxamide + Tetrahydrofolate | cytosol | - | Soil787|Soil787.peg.6332 or (Soil787|Soil787.peg.4710 and Soil787|Soil787.peg.6332) or Soil787|Soil787.peg.4710 | -
MNXR140005_c | 5-Amino-1-(5-Phospho-D-ribosyl)imidazole-4-carboxamide + FORMYL-THF-GLU-N ⇌ 5-Formamido-1-(5-phospho-D-ribosyl)imidazole-4-carboxamide + Tetrahydrofolate | cytosol | - | Soil787|Soil787.peg.4710 or Soil787|Soil787.peg.6332 | -
MNXR141852_c | H2O + Glycine + 5 10 Methylenetetrahydrofolate ⇌ L-Serine + Tetrahydrofolate | cytosol | - | Soil787|Soil787.peg.6709 | -
MNXR101242_c | NADP+ + L-Serine ⇌ H+ + 2-Aminomalonate semialdehyde + NADPH | cytosol | - | Soil787|Soil787.peg.220 or Soil787|Soil787.peg.702 | -
MNXR97797_c | NADP+ + D-Serine ⇌ H+ + 2-Aminomalonate semialdehyde + NADPH | cytosol | - | Soil787|Soil787.peg.702 | -
MNXR104332_c | H+ + ATP + L-Serine ⇌ Diphosphate + L-seryl-AMP | cytosol | - | - | -
MNXR97933_c | 3 L-seryl-AMP + 3 (2,3-Dihydroxybenzoyl)adenylate → 9 H+ + 6 AMP + Enterochelin | cytosol | - | - | -
MNXR97934_c | 3 H2O + Enterochelin → 3 H+ + 3 2,3-dihydroxybenzoylserine | cytosol | - | Soil787|Soil787.peg.2180 | -
MNXR97370_c | 2,3-dihydroxybenzoylserine + H2O → H+ + 2,3-Dihydroxybenzoate + L-Serine | cytosol | - | - | -
MNXR97369_c | ATP + 2,3-Dihydroxybenzoate → Diphosphate + (2,3-Dihydroxybenzoyl)adenylate | cytosol | - | - | -
MNXR111244_c | 6 ATP + 3 2,3-Dihydroxybenzoate + 3 L-Serine → 3 H+ + 6 Diphosphate + 6 AMP + Enterochelin | cytosol | - | Soil787|Soil787.peg.3857 or Soil787|Soil787.peg.3861 or Soil787|Soil787.peg.3860 or Soil787|Soil787.peg.3858 or Soil787|Soil787.peg.3859 | -
MNXR104339_c | L-Serine → Ammonium + Pyruvate | cytosol | - | Soil787|Soil787.peg.1989 and Soil787|Soil787.peg.1990 | -
MNXR102514_c | CoA + Pyruvate → Acetyl-CoA + Formate | cytosol | - | Soil787|Soil787.peg.889 or Soil787|Soil787.peg.890 or (Soil787|Soil787.peg.889 and Soil787|Soil787.peg.890) | -
MNXR100915_c | 22 H+ + Acetyl-CoA + 8 Malonyl-CoA + 15 NADPH → 9 CoA + 8 CO2 + 7 H2O + Octadecenoate (n-C18:1) + 15 NADP+ | cytosol | - | (Soil787|Soil787.peg.1348 and Soil787|Soil787.peg.1352) or (Soil787|Soil787.peg.1348 and Soil787|Soil787.peg.1350 and Soil787|Soil787.peg.1351 and Soil787|Soil787.peg.1352 and Soil787|Soil787.peg.6106) or (Soil787|Soil787.peg.1348 and Soil787|Soil787.peg.1350 and Soil787|Soil787.peg.1351 and Soil787|Soil787.peg.2382 and Soil787|Soil787.peg.4848 and Soil787|Soil787.peg.5489) | -
MNXR94763_c | ATP + Octadecenoate (n-C18:1) + 2-Acyl-sn-glycero-3-phosphoethanolamine (n-C18:1) → Diphosphate + AMP + Phosphatidylethanolamine (dioctadec-11-enoyl, n-C18:1) | cytosol | - | Soil787|Soil787.peg.2163 | -
MNXR94777_c | ATP + Octadecenoate (n-C18:1) + 2-Acyl-sn-glycero-3-phosphoglycerol (n-C18:1) → Diphosphate + AMP + Phosphatidylglycerol (dioctadec-11-enoyl, n-C18:1) | cytosol | - | Soil787|Soil787.peg.2163 | -
MNXR99168_c | CoA + ATP + Octadecenoate (n-C18:1) → Diphosphate + AMP + Octadecenoyl-CoA (n-C18:1CoA) | cytosol | - | Soil787|Soil787.peg.2476 | -
MNXR99134_c | Octadecenoyl-CoA (n-C18:1CoA) + H2O → H+ + CoA + Octadecenoate (n-C18:1) | cytosol | - | - | -
MNXR99246_c | 9 CoA + 8 H2O + ATP + Octadecenoate (n-C18:1) + 7 FAD + 8 NAD+ → 8 H+ + 8 NADH + Diphosphate + AMP + 9 Acetyl-CoA + 7 FADH2 | cytosol | - | - | -
MNXR100917_c | 17 H+ + Acetyl-CoA + 6 Malonyl-CoA + 12 NADPH → 7 CoA + 6 CO2 + Tetradecanoate (n-C14:0) + 5 H2O + 12 NADP+ | cytosol | - | (Soil787|Soil787.peg.1348 and Soil787|Soil787.peg.1352) or (Soil787|Soil787.peg.1348 and Soil787|Soil787.peg.1350 and Soil787|Soil787.peg.1351 and Soil787|Soil787.peg.1352 and Soil787|Soil787.peg.6106) or (Soil787|Soil787.peg.1348 and Soil787|Soil787.peg.1350 and Soil787|Soil787.peg.1351 and Soil787|Soil787.peg.2382 and Soil787|Soil787.peg.4848 and Soil787|Soil787.peg.5489) | -
MNXR100923_c | 19 H+ + Acetyl-CoA + 7 Malonyl-CoA + 13 NADPH → 8 CoA + 7 CO2 + 6 H2O + 13 NADP+ + Hexadecenoate (n-C16:1) | cytosol | - | (Soil787|Soil787.peg.1348 and Soil787|Soil787.peg.1352) or (Soil787|Soil787.peg.1348 and Soil787|Soil787.peg.1350 and Soil787|Soil787.peg.1351 and Soil787|Soil787.peg.1352 and Soil787|Soil787.peg.6106) or (Soil787|Soil787.peg.1348 and Soil787|Soil787.peg.1350 and Soil787|Soil787.peg.1351 and Soil787|Soil787.peg.2382 and Soil787|Soil787.peg.4848 and Soil787|Soil787.peg.5489) | -
MNXR94761_c | ATP + 2-Acyl-sn-glycero-3-phosphoethanolamine (n-C16:1) + Hexadecenoate (n-C16:1) → Diphosphate + AMP + Phosphatidylethanolamine (dihexadec-9enoyl, n-C16:1) | cytosol | - | Soil787|Soil787.peg.2163 | -
MNXR94775_c | ATP + 2-Acyl-sn-glycero-3-phosphoglycerol (n-C16:1) + Hexadecenoate (n-C16:1) → Diphosphate + AMP + Phosphatidylglycerol (dihexadec-9-enoyl, n-C16:1) | cytosol | - | Soil787|Soil787.peg.2163 | -
MNXR99156_c | CoA + ATP + Hexadecenoate (n-C16:1) → Diphosphate + AMP + Hexadecenoyl-CoA (n-C16:1CoA) | cytosol | - | Soil787|Soil787.peg.2476 | -
MNXR96941_c | Hexadecenoyl-CoA (n-C16:1CoA) ⇌ Trans-Hexadec-2-enoyl-CoA | cytosol | - | Soil787|Soil787.peg.5032 | -
MNXR95316_c | H+ + NADH + Trans-Hexadec-2-enoyl-CoA → NAD+ + Palmitoyl-CoA (n-C16:0CoA) | cytosol | - | Soil787|Soil787.peg.4787 | -
MNXR95301_c | FAD + Palmitoyl-CoA (n-C16:0CoA) ⇌ FADH2 + Trans-Hexadec-2-enoyl-CoA | cytosol | - | Soil787|Soil787.peg.1155 or Soil787|Soil787.peg.1151 | -
MNXR97892_c | H2O + Trans-Hexadec-2-enoyl-CoA → (S)-3-Hydroxyhexadecanoyl-CoA | cytosol | - | Soil787|Soil787.peg.1145 or Soil787|Soil787.peg.3242 | -
MNXR100548_c_2 | NAD+ + (S)-3-Hydroxyhexadecanoyl-CoA → H+ + NADH + 3-Oxohexadecanoyl-CoA | cytosol | - | Soil787|Soil787.peg.5032 | -
MNXR95203_c | CoA + 3-Oxohexadecanoyl-CoA → Acetyl-CoA + Tetradecanoyl-CoA (n-C14:0CoA) | cytosol | - | Soil787|Soil787.peg.609 or Soil787|Soil787.peg.2474 or Soil787|Soil787.peg.1146 | -
MNXR100924_c | 20 H+ + Acetyl-CoA + 7 Malonyl-CoA + 14 NADPH → Hexadecanoate (n-C16:0) + 8 CoA + 7 CO2 + 6 H2O + 14 NADP+ | cytosol | - | (Soil787|Soil787.peg.1348 and Soil787|Soil787.peg.1352) or (Soil787|Soil787.peg.1348 and Soil787|Soil787.peg.1350 and Soil787|Soil787.peg.1351 and Soil787|Soil787.peg.6106) or (Soil787|Soil787.peg.1348 and Soil787|Soil787.peg.1350 and Soil787|Soil787.peg.1351 and Soil787|Soil787.peg.2382 and Soil787|Soil787.peg.4848 and Soil787|Soil787.peg.5489) | -
MNXR104275_c | Acetyl-CoA + L-Serine → CoA + O-Acetyl-L-serine | cytosol | - | Soil787|Soil787.peg.6249 | -
MNXR95636_c | Thiosulfate + O-Acetyl-L-serine + Reduced thioredoxin → H+ + Sulfite + Oxidized thioredoxin + Acetate + L-Cysteine | cytosol | - | Soil787|Soil787.peg.4999 or Soil787|Soil787.peg.5907 or Soil787|Soil787.peg.1892 | -
MNXR107950_c | Mercaptopyruvate + 2 Reduced thioredoxin ⇌ 2 Oxidized thioredoxin + Pyruvate + hydrogen sulfide | cytosol | - | Soil787|Soil787.peg.5014 | -
MNXR96986_c | L-Serine + hydrogen sulfide ⇌ H2O + L-Cysteine | cytosol | - | Soil787|Soil787.peg.5907 or Soil787|Soil787.peg.1892 or Soil787|Soil787.peg.4999 | -
MNXR97005_c | H+ + L-Cysteine + NADPH → L-Alanine + NADP+ + Hydrogen sulfide | cytosol | - | Soil787|Soil787.peg.3531 | -
MNXR138901_c | ATP + L-Alanine + UDP-N-acetylmuramate → H+ + ADP + Phosphate + UDP-N-acetylmuramoyl-L-alanine | cytosol | - | Soil787|Soil787.peg.2262 | -
MNXR138900_c | ATP + D-Glutamate + UDP-N-acetylmuramoyl-L-alanine → H+ + ADP + Phosphate + UDP-N-acetylmuramoyl-L-alanyl-D-glutamate | cytosol | - | Soil787|Soil787.peg.1569 or Soil787|Soil787.peg.6500 | -
MNXR138890_c | ATP + Meso-2,6-Diaminoheptanedioate + UDP-N-acetylmuramoyl-L-alanyl-D-glutamate → H+ + UDP-N-acetylmuramoyl-L-alanyl-D-gamma-glutamyl-meso-2,6-diaminopimelate + ADP + Phosphate | cytosol | - | Soil787|Soil787.peg.1076 or Soil787|Soil787.peg.1572 | -
MNXR109004_c | UDP-N-acetylmuramoyl-L-alanyl-D-gamma-glutamyl-meso-2,6-diaminopimelate + ATP + D-Alanyl-D-alanine → H+ + UDP-N-acetylmuramoyl-L-alanyl-D-glutamyl-meso-2,6-diaminopimeloyl-D-alanyl-D-alanine + ADP + Phosphate | cytosol | - | Soil787|Soil787.peg.1571 | -
MNXR109725_c | UDP-N-acetylmuramoyl-L-alanyl-D-glutamyl-meso-2,6-diaminopimeloyl-D-alanyl-D-alanine + di-trans,octa-cis-undecaprenyl phosphate → Undecaprenyl-diphospho-N-acetylmuramoyl-L-alanyl-D-glutamyl-meso-2,6-diaminopimeloyl-D-alanyl-D-alanine + UMP | cytosol | - | Soil787|Soil787.peg.1570 | -
MNXR105118_c | ATP + UMP ⇌ UDP + ADP | cytosol | - | Soil787|Soil787.peg.1263 or Soil787|Soil787.peg.3165 or Soil787|Soil787.peg.5027 | -
MNXR97177_c | DATP + Uridine ⇌ H+ + DADP + UMP | cytosol | - | Soil787|Soil787.peg.2533 | -
MNXR100145_c | GMP + DATP ⇌ GDP + DADP | cytosol | - | Soil787|Soil787.peg.1405 | -
MNXR97172_c | DATP + Cytidine ⇌ H+ + CMP + DADP | cytosol | - | Soil787|Soil787.peg.2533 | -
MNXR101940_c | ATP + DADP → DATP + ADP | cytosol | - | Soil787|Soil787.peg.3194 | -
MNXR97174_c | H+ + H2O + DATP → DITP + Ammonium | cytosol | - | none (spontaneous) | -
MNXR102050_c | DITP + H2O → H+ + Diphosphate + DIMP | cytosol | - | Soil787|Soil787.peg.2299 or Soil787|Soil787.peg.5932 | -
MNXR102031_c | DIMP + H2O → Phosphate + Deoxyinosine | cytosol | - | Soil787|Soil787.peg.6651 | -
MNXR138730_c | Phosphate + Deoxyinosine ⇌ Hypoxanthine + 2-Deoxy-D-ribose 1-phosphate | cytosol | - | Soil787|Soil787.peg.3115 or Soil787|Soil787.peg.3116 | -
MNXR138728_c | Deoxyadenosine + Phosphate ⇌ Adenine + 2-Deoxy-D-ribose 1-phosphate | cytosol | - | Soil787|Soil787.peg.3115 or Soil787|Soil787.peg.3116 | -
MNXR138729_c | Deoxyguanosine + Phosphate ⇌ Guanine + 2-Deoxy-D-ribose 1-phosphate | cytosol | - | Soil787|Soil787.peg.3115 or Soil787|Soil787.peg.3116 | -
MNXR138868_c | Thymidine + Phosphate ⇌ Thymine + 2-Deoxy-D-ribose 1-phosphate | cytosol | - | Soil787|Soil787.peg.3119 | -
MNXR141960_c | 2-Deoxy-D-ribose 1-phosphate ⇌ deoxyribose 5 phosphate | cytosol | - | Soil787|Soil787.peg.3114 | -
MNXR141859_c | deoxyribose 5 phosphate ⇌ Glyceraldehyde 3-phosphate + Acetaldehyde | cytosol | - | Soil787|Soil787.peg.3509 | -
MNXR138846_c | Sedoheptulose 7-phosphate + Glyceraldehyde 3-phosphate ⇌ D-Erythrose 4-phosphate + D-Fructose 6-phosphate | cytosol | - | Soil787|Soil787.peg.6575 | -
MNXR138327_c | H2O + D-Fructose 6-phosphate → Phosphate + D-Fructose | cytosol | - | Soil787|Soil787.peg.117 or Soil787|Soil787.peg.3347 | -
MNXR138514_c | ATP + D-Fructose → H+ + ADP + D-Fructose 6-phosphate | cytosol | - | Soil787|Soil787.peg.304 or Soil787|Soil787.peg.3880 or Soil787|Soil787.peg.5391 | -
MNXR138476_c | L-Glutamine + D-Fructose 6-phosphate → D-Glucosamine 6-phosphate + L-Glutamate | cytosol | - | Soil787|Soil787.peg.931 | -
MNXR138459_c | H2O + D-Glucosamine 6-phosphate → Ammonium + D-Fructose 6-phosphate | cytosol | - | Soil787|Soil787.peg.1656 | -
MNXR138563_c | NAD+ + D-Mannitol 1-phosphate ⇌ H+ + NADH + D-Fructose 6-phosphate | cytosol | - | Soil787|Soil787.peg.6854 | -
MNXR138575_c | D-Mannose 6-phosphate ⇌ D-Fructose 6-phosphate | cytosol | - | Soil787|Soil787.peg.3454 or Soil787|Soil787.peg.4513 or Soil787|Soil787.peg.4637 or Soil787|Soil787.peg.5236 | -
MNXR138694_c | ATP + D-Fructose 6-phosphate → H+ + D-Fructose 1,6-bisphosphate + ADP | cytosol | - | Soil787|Soil787.peg.63 | -
MNXR138346_c | H2O + D-Fructose 1,6-bisphosphate → Phosphate + D-Fructose 6-phosphate | cytosol | - | Soil787|Soil787.peg.2823 or Soil787|Soil787.peg.3807 | -
MNXR138699_c | D-Glucose 6-phosphate ⇌ D-Fructose 6-phosphate | cytosol | - | Soil787|Soil787.peg.5266 | -
MNXR138824_c | D-Sorbitol 6-phosphate + NAD+ ⇌ H+ + NADH + D-Fructose 6-phosphate | cytosol | - | Soil787|Soil787.peg.4507 | -
MNXR138835_c | UDPglucose + D-Fructose 6-phosphate → H+ + UDP + Sucrose 6-phosphate | cytosol | - | Soil787|Soil787.peg.5172 | -
MNXR138350_c | H2O + Sucrose 6-phosphate → D-Glucose 6-phosphate + D-Fructose | cytosol | - | Soil787|Soil787.peg.1881 or Soil787|Soil787.peg.2906 or Soil787|Soil787.peg.4173 or Soil787|Soil787.peg.4317 or Soil787|Soil787.peg.6680 or Soil787|Soil787.peg.6681 | -
MNXR138924_c | D-Glucose ⇌ D-Fructose | cytosol | - | Soil787|Soil787.peg.5712 | -
MNXR142010_c | 6 Phosphosucrose + H2O ⇌ D-Glucose 6-phosphate + D-Fructose | cytosol | - | Soil787|Soil787.peg.4317 or Soil787|Soil787.peg.4315 or Soil787|Soil787.peg.4588 or Soil787|Soil787.peg.2903 or Soil787|Soil787.peg.2907 or Soil787|Soil787.peg.4163 or Soil787|Soil787.peg.6680 or Soil787|Soil787.peg.303 or Soil787|Soil787.peg.4173 or Soil787|Soil787.peg.6681 or Soil787|Soil787.peg.4164 | -
MNXR138822_c | Sorbitol + NAD+ ⇌ H+ + NADH + D-Fructose | cytosol | - | Soil787|Soil787.peg.6578 | -
MNXR139900_c | 2 D-Fructose + D-glucopyranose → Gluconolactone + Sorbitol | cytosol | - | Soil787|Soil787.peg.3018 or Soil787|Soil787.peg.5221 or Soil787|Soil787.peg.5706 or Soil787|Soil787.peg.6657 | -
MNXR107038_c | beta D Glucose + NAD+ ⇌ H+ + NADH + Gluconolactone | cytosol | - | Soil787|Soil787.peg.18 or Soil787|Soil787.peg.4240 | -
MNXR107039_c | beta D Glucose + NADP+ ⇌ H+ + Gluconolactone + NADPH | cytosol | - | Soil787|Soil787.peg.4240 or Soil787|Soil787.peg.18 | -
MNXR107037_c | H2O + Gluconolactone → H+ + D-Gluconate | cytosol | - | Soil787|Soil787.peg.3334 or Soil787|Soil787.peg.3421 | -
MNXR100390_c | ATP + D-Gluconate → H+ + 6-Phospho-D-gluconate + ADP | cytosol | - | Soil787|Soil787.peg.1459 | -
MNXR100389_c | 6-Phospho-D-gluconate + NADP+ → CO2 + D-Ribulose 5-phosphate + NADPH | cytosol | - | Soil787|Soil787.peg.1457 | -
MNXR97178_c | D-Ribulose 5-phosphate → H+ + 3,4-dihydroxy-2-butanone 4-phosphate + Formate | cytosol | - | Soil787|Soil787.peg.3133 or Soil787|Soil787.peg.902 | -
MNXR97501_c | 3,4-dihydroxy-2-butanone 4-phosphate + 4-(1-D-Ribitylamino)-5-aminouracil → H+ + 6,7-Dimethyl-8-(1-D-ribityl)lumazine + 2 H2O + Phosphate | cytosol | - | Soil787|Soil787.peg.3134 | -
MNXR103430_c | H+ + 2 6,7-Dimethyl-8-(1-D-ribityl)lumazine → Riboflavin + 4-(1-D-Ribitylamino)-5-aminouracil | cytosol | - | Soil787|Soil787.peg.3132 | -
MNXR138945_c | H2O + Formamidopyrimidine nucleoside triphosphate ⇌ H+ + 2 5 Diaminopyrimidine nucleoside triphosphate + Formate | cytosol | - | Soil787|Soil787.peg.6093 | -
MNXR105383_c | 2 5 Diaminopyrimidine nucleoside triphosphate ⇌ 2 5 Diamino 6 5 triphosphoryl 3 4 trihydroxy 2 oxopentyl amino 4 oxopyrimidine | cytosol | - | Soil787|Soil787.peg.6093 | -
MNXR105370_c | 2 5 Diamino 6 5 triphosphoryl 3 4 trihydroxy 2 oxopentyl amino 4 oxopyrimidine → H2O + 7 8 Dihydroneopterin 3 triphosphate | cytosol | - | Soil787|Soil787.peg.6093 | -
MNXR139295_c | 3 H2O + 7 8 Dihydroneopterin 3 triphosphate → 3 H+ + Dihydroneopterin + 3 Phosphate | cytosol | - | Soil787|Soil787.peg.33 or Soil787|Soil787.peg.3501 or Soil787|Soil787.peg.6301 | -
MNXR138235_c | Dihydroneopterin → 2 Amino 4 hydroxy 6 hydroxymethyl 7 8 dihydropteridine + Glycolaldehyde | cytosol | - | Soil787|Soil787.peg.5902 | -
MNXR138240_c | 2 Amino 4 hydroxy 6 hydroxymethyl 7 8 dihydropteridine + 4-Aminobenzoate → H2O + Dihydropteroate | cytosol | - | Soil787|Soil787.peg.5903 | -
MNXR138234_c | ATP + L-Glutamate + Dihydropteroate → H+ + 7,8-Dihydrofolate + ADP + Phosphate | cytosol | - | Soil787|Soil787.peg.2263 | -
MNXR97401_c | H+ + 7,8-Dihydrofolate + NADPH ⇌ NADP+ + 5,6,7,8-Tetrahydrofolate | cytosol | - | Soil787|Soil787.peg.1972 or Soil787|Soil787.peg.3908 | -
MNXR100330_c | Glycine + 5,6,7,8-Tetrahydrofolate + NAD+ → NADH + CO2 + Ammonium + 5,10-Methylenetetrahydrofolate | cytosol | - | Soil787|Soil787.peg.2002 or (Soil787|Soil787.peg.2003 and Soil787|Soil787.peg.2004 and Soil787|Soil787.peg.2005) | -
MNXR101749_c | 5,10-Methylenetetrahydrofolate + NADP+ ⇌ 5,10-Methenyltetrahydrofolate + NADPH | cytosol | - | Soil787|Soil787.peg.3064 | -